Phenylalanine metabolism in Lacticaseibacillus rhamnosus
Subsystem of Lactobacillus rhamnosus strain 893_LRHA (Tjmoutinho/Lactobacillus), a genome-scale metabolic model of Lacticaseibacillus rhamnosus. It holds 3 reactions and 6 genes.
The model file names no subsystems; reactions are grouped by the subsystem or pathway that their identifiers have in BiGG, VMH, KEGG or MetaCyc, so a group may be only a fragment of its pathway.

- H2O + H+ + 2-Phenylacetamide ⇌ NH3 + PACT in the cytosol. 2-phenylacetamide amidohydrolase (EC 3.5.1.4), encoded by 47715__SBML_DOTqSBML_DOT__peg_._1002.
- NAD + CoA + Acetaldehyde ⇌ NADH + Acetyl-CoA + H+ in the cytosol. acetaldehyde:NAD+ oxidoreductase (CoA-acetylating) (EC 1.2.1.10), encoded by 47715__SBML_DOTqSBML_DOT__peg_._1356.
- 2-Oxoglutarate + L-Phenylalanine ⇌ L-Glutamate + Phenylpyruvate in the cytosol. L-Phenylalanine:2-oxoglutarate aminotransferase (EC 2.6.1.1, 2.6.1.5, 2.6.1.57), encoded by (47715__SBML_DOTqSBML_DOT__peg_._1267 or 47715__SBML_DOTqSBML_DOT__peg_._366) or (47715__SBML_DOTqSBML_DOT__peg_._1631 or 47715__SBML_DOTqSBML_DOT__peg_._1927).

Genes: 47715__SBML_DOTqSBML_DOT__peg_._1002, 47715__SBML_DOTqSBML_DOT__peg_._1356, 47715__SBML_DOTqSBML_DOT__peg_._1267, 47715__SBML_DOTqSBML_DOT__peg_._366, 47715__SBML_DOTqSBML_DOT__peg_._1631, 47715__SBML_DOTqSBML_DOT__peg_._1927